cis-vaccenate biosynthesis in an organism or community that the file does not name
Subsystem of C_beijerinckii_791 (DriesClose/Validation-PaRMMoSaHN), a genome-scale metabolic model of an organism or community that the file does not name. It holds 52 reactions and 12 genes.

1. Dodecanoyl-[acyl-carrier protein]:malonyl-CoA C-acyltransferase(decarboxylating, oxoacyl- and enoyl-reducing) (rxn05324_c0), EC 1.3.1.9
   H+ + NADH + (2E)-Dodecenoyl-[acp] → NAD + Dodecanoyl-ACP  (cytosol)
   Genes: HFBJIN_10850 or HFBJIN_10905
   KEGG R04724; MetaNetX MNXR109080

2. dodecanoyl-[acyl-carrier-protein]:malonyl-[acyl-carrier-protein] C-acyltransferase (decarboxylating) (rxn05345_c0), EC 2.3.1.179, 2.3.1.41
   H+ + Dodecanoyl-ACP + Malonyl-acyl-carrierprotein- → CO2 + 3-oxotetradecanoyl-acp + ACP  (cytosol)
   Genes: HFBJIN_05810 or HFBJIN_05830 or HFBJIN_10905 or HFBJIN_20365
   KEGG R04726; MetaNetX MNXR109082

3. (3R)-3-Hydroxytetradecanoyl-[acyl-carrier-protein]:NADP+ oxidoreductase (rxn05342_c0), EC 2.3.1.86
   NADP + HMA ⇌ H+ + NADPH + 3-oxotetradecanoyl-acp  (cytosol)
   Genes: HFBJIN_10905 or HFBJIN_12485 or HFBJIN_17465 or HFBJIN_19930
   KEGG R04566; MetaNetX MNXR94944

4. Dodecanoyl-[acyl-carrier-protein] hydrolase (rxn06556_c0), EC 3.1.2.21
   H2O + Dodecanoyl-ACP → H+ + ACP + ddca  (cytosol)
   Genes: HFBJIN_03300 or HFBJIN_07820 or HFBJIN_24465
   KEGG R04014; MetaNetX MNXR108591

5. (3R)-3-Hydroxybutanoyl-[acyl-carrier-protein] hydro-lyase (rxn05329_c0), EC 4.2.1.59, 4.2.1.58, 4.2.1.60, 4.2.1.61
   (R)-3-Hydroxybutanoyl-[acyl-carrier protein] → H2O + But-2-enoyl-[acyl-carrier protein]  (cytosol)
   Genes: HFBJIN_05840
   KEGG R04428; MetaNetX MNXR94886

6. Butyryl-[acyl-carrier protein]:malonyl-CoA C-acyltransferase(decarboxylating, oxoacyl- and enoyl-reducing) (rxn05322_c0), EC 1.3.1.9
   H+ + NADH + But-2-enoyl-[acyl-carrier protein] → NAD + Butyryl-ACP  (cytosol)
   Genes: HFBJIN_10850 or HFBJIN_10905
   KEGG R04429; MetaNetX MNXR108883

7. butyryl-[acyl-carrier protein]:malonyl-[acyl-carrier-protein] C-acyltransferase (decarboxylating) (rxn05346_c0), EC 2.3.1.179, 2.3.1.41
   H+ + Butyryl-ACP + Malonyl-acyl-carrierprotein- → CO2 + 3-Oxohexanoyl-[acp] + ACP  (cytosol)
   Genes: HFBJIN_05810 or HFBJIN_05830 or HFBJIN_10905 or HFBJIN_20365
   KEGG R04952; MetaNetX MNXR109245

8. (3R)-3-Hydroxyhexanoyl-[acyl-carrier-protein]:NADP+ oxidoreductase (rxn05337_c0), EC 2.3.1.86
   NADP + D-3-Hydroxyhexanoyl-[acp] ⇌ H+ + NADPH + 3-Oxohexanoyl-[acp]  (cytosol)
   Genes: HFBJIN_10905 or HFBJIN_12485 or HFBJIN_17465 or HFBJIN_19930
   KEGG R04953; MetaNetX MNXR94952

9. 3-hydroxyacyl-[acyl-carrier-protein] dehydratase (n-C4:0) (rxn07981_c0), EC 4.2.1.59, 4.2.1.58, 4.2.1.60, 4.2.1.61
   (R)-3-Hydroxyacyl-[acyl-carrier protein] ⇌ H2O + But-2-enoyl-[acyl-carrier protein]  (cytosol)
   Genes: HFBJIN_05840

10. (3R)-3-Hydroxybutanoyl-[acyl-carrier-protein] hydro-lyase (rxn05330_c0), EC 2.3.1.86
   D-3-Hydroxyhexanoyl-[acp] ⇌ H2O + (2E)-Hexenoyl-[acp]  (cytosol)
   Genes: HFBJIN_05840 or HFBJIN_10905
   KEGG R04954; MetaNetX MNXR94887

11. Hexanoyl-[acyl-carrier protein]:malonyl-CoA C-acyltransferase(decarboxylating, oxoacyl- and enoyl-reducing) (rxn05326_c0), EC 1.3.1.9
   H+ + NADH + (2E)-Hexenoyl-[acp] → NAD + Hexanoyl-ACP  (cytosol)
   Genes: HFBJIN_10850 or HFBJIN_10905
   KEGG R04955; MetaNetX MNXR109246

12. hexanoyl-[acyl-carrier protein]:malonyl-[acyl-carrier-protein] C-acyltransferase (decarboxylating) (rxn05350_c0), EC 2.3.1.179, 2.3.1.41
   H+ + Hexanoyl-ACP + Malonyl-acyl-carrierprotein- → CO2 + 3-oxooctanoyl-acp + ACP  (cytosol)
   Genes: HFBJIN_05810 or HFBJIN_05830 or HFBJIN_10905 or HFBJIN_20365
   KEGG R04957; MetaNetX MNXR109248

13. (3R)-3-Hydroxyoctanoyl-[acyl-carrier-protein]:NADP+ oxidoreductase (rxn05341_c0), EC 2.3.1.86
   NADP + (R)-3-Hydroxyoctanoyl-[acyl-carrier protein] ⇌ H+ + NADPH + 3-oxooctanoyl-acp  (cytosol)
   Genes: HFBJIN_10905 or HFBJIN_12485 or HFBJIN_17465 or HFBJIN_19930
   KEGG R04536; MetaNetX MNXR94953

14. (3R)-3-Hydroxypalmitoyl-[acyl-carrier-protein] hydro-lyase (rxn05332_c0), EC 2.3.1.86
   R-3-hydroxypalmitoyl-acyl-carrierprotein- ⇌ H2O + (2E)-Hexadecenoyl-[acp]  (cytosol)
   Genes: HFBJIN_05840 or HFBJIN_10905
   KEGG R04544; MetaNetX MNXR94881

15. Hexadecanoyl-[acyl-carrier protein]:malonyl-CoA C-acyltransferase(decarboxylating, oxoacyl- and enoyl-reducing) (rxn05328_c0), EC 1.3.1.9
   H+ + NADH + (2E)-Hexadecenoyl-[acp] → NAD + hexadecanoyl-acp  (cytosol)
   Genes: HFBJIN_10850 or HFBJIN_10905
   KEGG R04969; MetaNetX MNXR109258

16. trans hexadecenoyl-[acp] reductase (rxn08392_c0), EC 1.3.1.9
   H+ + NADH + (2E)-Hexadecenoyl-[acp] → NAD + Palmitoyl-ACP  (cytosol)
   Genes: HFBJIN_10850

17. (3R)-3-Hydroxybutanoyl-[acyl-carrier-protein] hydro-lyase (rxn05334_c0), EC 2.3.1.86
   (R)-3-Hydroxyoctanoyl-[acyl-carrier protein] → H2O + (2E)-Octenoyl-[acp]  (cytosol)
   Genes: HFBJIN_05840 or HFBJIN_10905
   KEGG R04537; MetaNetX MNXR94888

18. Octanoyl-[acyl-carrier protein]:malonyl-CoA C-acyltransferase(decarboxylating, oxoacyl- and enoyl-reducing) (rxn05325_c0), EC 1.3.1.9
   H+ + NADH + (2E)-Octenoyl-[acp] → NAD + Octanoyl-ACP  (cytosol)
   Genes: HFBJIN_10850 or HFBJIN_10905
   KEGG R04958; MetaNetX MNXR109249

19. Octanoyl-[acyl-carrier protein]:malonyl-[acyl-carrier-protein] C-acyltransferase (decarboxylating) (rxn05343_c0), EC 2.3.1.179, 2.3.1.41
   H+ + Octanoyl-ACP + Malonyl-acyl-carrierprotein- → CO2 + 3-oxodecanoyl-acp + ACP  (cytosol)
   Genes: HFBJIN_05810 or HFBJIN_05830 or HFBJIN_10905 or HFBJIN_20365
   KEGG R04960; MetaNetX MNXR109251

20. (3R)-3-Hydroxydecanoyl-[acyl-carrier-protein]:NADP+ oxidoreductase (rxn05338_c0), EC 2.3.1.86
   H+ + NADPH + 3-oxodecanoyl-acp → NADP + (R)-3-Hydroxydecanoyl-[acyl-carrier protein]  (cytosol)
   Genes: HFBJIN_10905 or HFBJIN_12485 or HFBJIN_17465 or HFBJIN_19930
   KEGG R04534; MetaNetX MNXR94941

21. (3R)-3-Hydroxybutanoyl-[acyl-carrier-protein] hydro-lyase (rxn05333_c0), EC 2.3.1.86
   (R)-3-Hydroxydecanoyl-[acyl-carrier protein] ⇌ H2O + (2E)-Decenoyl-[acp]  (cytosol)
   Genes: HFBJIN_05840 or HFBJIN_10905
   KEGG R04535; MetaNetX MNXR94876

22. Decanoyl-[acyl-carrier protein]:malonyl-CoA C-acyltransferase(decarboxylating, oxoacyl- and enoyl-reducing) (rxn05327_c0), EC 1.3.1.9
   H+ + NADH + (2E)-Decenoyl-[acp] → NAD + Decanoyl-ACP  (cytosol)
   Genes: HFBJIN_10850 or HFBJIN_10905
   KEGG R04961; MetaNetX MNXR109252

23. Decanoyl-[acyl-carrier protein]:malonyl-[acyl-carrier-protein] C-acyltransferase (decarboxylating) (rxn05348_c0), EC 2.3.1.179, 2.3.1.41
   H+ + Decanoyl-ACP + Malonyl-acyl-carrierprotein- → CO2 + 3-oxododecanoyl-acp + ACP  (cytosol)
   Genes: HFBJIN_05810 or HFBJIN_05830 or HFBJIN_10905 or HFBJIN_20365
   KEGG R04963; MetaNetX MNXR109254

24. (3R)-3-Hydroxydodecanoyl-[acyl-carrier-protein]:NADP+ oxidoreductase (rxn05340_c0), EC 2.3.1.86
   NADP + D-3-Hydroxydodecanoyl-[acp] ⇌ H+ + NADPH + 3-oxododecanoyl-acp  (cytosol)
   Genes: HFBJIN_10905 or HFBJIN_12485 or HFBJIN_17465 or HFBJIN_19930
   KEGG R04964; MetaNetX MNXR94942

25. fatty-acyl-ACP hydrolase (rxn08433_c0), EC 3.1.2.14
   H2O + Decanoyl-ACP → H+ + ACP + Decanoate  (cytosol)
   KEGG R08158; MetaNetX MNXR111735

26. fatty-acyl-ACP hydrolase (rxn08438_c0), EC 3.1.2.14
   H2O + Octanoyl-ACP → H+ + ACP + octanoate  (cytosol)
   KEGG R08157; MetaNetX MNXR111734

27. (3R)-3-Hydroxypalmitoyl-[acyl-carrier-protein] hydro-lyase (rxn05335_c0), EC 2.3.1.86
   HMA ⇌ H2O + (2E)-Tetradecenoyl-[acp]  (cytosol)
   Genes: HFBJIN_05840 or HFBJIN_10905
   KEGG R04568; MetaNetX MNXR94879

28. Tetradecanoyl-[acyl-carrier protein]:malonyl-CoA C-acyltransferase(decarboxylating, oxoacyl- and enoyl-reducing) (rxn05323_c0), EC 1.3.1.9
   H+ + NADH + (2E)-Tetradecenoyl-[acp] → NAD + Myristoyl-ACP  (cytosol)
   Genes: HFBJIN_10850 or HFBJIN_10905
   KEGG R04966; MetaNetX MNXR109255

29. Tetradecanoyl-[acyl-carrier protein]:malonyl-[acyl-carrier-protein] C-acyltransferase (decarboxylating) (rxn05344_c0), EC 2.3.1.179, 2.3.1.41
   H+ + Myristoyl-ACP + Malonyl-acyl-carrierprotein- → CO2 + 3-oxohexadecanoyl-acp + ACP  (cytosol)
   Genes: HFBJIN_05810 or HFBJIN_05830 or HFBJIN_10905 or HFBJIN_20365
   KEGG R04968; MetaNetX MNXR109257

30. (3R)-3-Hydroxypalmitoyl-[acyl-carrier-protein]:NADP+ oxidoreductase (rxn05336_c0), EC 2.3.1.86
   NADP + R-3-hydroxypalmitoyl-acyl-carrierprotein- ⇌ H+ + NADPH + 3-oxohexadecanoyl-acp  (cytosol)
   Genes: HFBJIN_10905 or HFBJIN_12485 or HFBJIN_17465 or HFBJIN_19930
   KEGG R04543; MetaNetX MNXR94946

31. fatty-acyl-ACP hydrolase (rxn08434_c0), EC 3.1.2.14
   H2O + Myristoyl-ACP → H+ + ACP + Myristic acid  (cytosol)
   KEGG R08159; MetaNetX MNXR111736

32. (3R)-3-Hydroxybutanoyl-[acyl-carrier protein]:NADP+ oxidoreductase (rxn05339_c0), EC 2.3.1.86
   NADP + (R)-3-Hydroxybutanoyl-[acyl-carrier protein] ⇌ H+ + NADPH + Acetoacetyl-ACP  (cytosol)
   Genes: HFBJIN_10905 or HFBJIN_12485 or HFBJIN_17465 or HFBJIN_19930
   KEGG R04533; MetaNetX MNXR94951

33. Acyl-[acyl-carrier-protein]:malonyl-[acyl-carrier-protein] C-acyltransferase (decarboxylating) (rxn05347_c0), EC 2.3.1.179, 2.3.1.41
   H+ + Malonyl-acyl-carrierprotein- + Acetyl-ACP → CO2 + Acetoacetyl-ACP + ACP  (cytosol)
   Genes: HFBJIN_05810 or HFBJIN_05830 or HFBJIN_10905 or HFBJIN_20365
   KEGG R04355; MetaNetX MNXR100912

34. acyl-[acyl-carrier-protein]:NAD+ oxidoreductase (rxn05994_c0), EC 1.3.1.9
   H+ + NADH + trans-2,3-Dehydroacyl-[acyl-carrier protein] → NAD + Acyl-[acyl-carrier protein]  (cytosol)
   Genes: HFBJIN_10850
   KEGG R01403; MetaNetX MNXR106970

35. (3R)-3-Hydroxypalmitoyl-[acyl-carrier protein] hydro-lyase (rxn06698_c0), EC 4.2.1.59, 4.2.1.58, 4.2.1.60, 4.2.1.61
   R-3-hydroxypalmitoyl-acyl-carrierprotein- ⇌ H2O + 2-Hexadecenoyl-[acyl-carrier protein]  (cytosol)
   Genes: HFBJIN_05840

36. rxn07579 (rxn07579_c0), EC 1.3.1.9
   H+ + NADH + (2E)-Octadecenoyl-[acp] → NAD + Stearoyl-[acyl-carrier protein]  (cytosol)
   Genes: HFBJIN_10850
   KEGG R07765; MetaNetX MNXR111353

37. RXN-9548 (rxn34724_c0), EC 3.1.2.14
   H2O + Stearoyl-[acyl-carrier protein] → H+ + ACP + ocdca  (cytosol)

38. 3-oxoacyl-[acyl-carrier-protein] reductase (n-C12:1) (rxn07987_c0), EC 1.1.1.100
   H+ + NADPH + 3-oxo-cis-dodec-5-enoyl-[acyl-carrier protein] ⇌ NADP + (R)-3-hydroxy-cis-dodec-5-enoyl-[acyl-carrier protein]  (cytosol)
   Genes: HFBJIN_12485 or HFBJIN_17465 or HFBJIN_19930

39. 3-hydroxyacyl-[acyl-carrier-protein] dehydratase (n-C12:1) (rxn07976_c0), EC 4.2.1.59, 4.2.1.58, 4.2.1.60, 4.2.1.61
   (R)-3-hydroxy-cis-dodec-5-enoyl-[acyl-carrier protein] → H2O + trans-3-cis-5-dodecenoyl-[acyl-carrier protein]  (cytosol)
   Genes: HFBJIN_05840

40. enoyl-[acyl-carrier-protein] reductase (NADH) (n-C12:1) (rxn08386_c0), EC 1.3.1.9
   H+ + NADH + trans-3-cis-5-dodecenoyl-[acyl-carrier protein] ⇌ NAD + cis-dodec-5-enoyl-[acyl-carrier protein]  (cytosol)
   Genes: HFBJIN_10850

41. 3-oxoacyl-[acyl-carrier-protein] reductase (n-C14:1) (rxn07989_c0), EC 1.1.1.100
   H+ + NADPH + 3-oxo-cis-myristol-7-eoyl-[acyl-carrier protein] ⇌ NADP + (R)-3-hydroxy-cis-myristol-7-eoyl-[acyl-carrier protein]  (cytosol)
   Genes: HFBJIN_12485 or HFBJIN_17465 or HFBJIN_19930

42. 3-hydroxyacyl-[acyl-carrier-protein] dehydratase (n-C14:1) (rxn07977_c0), EC 4.2.1.59, 4.2.1.58, 4.2.1.60, 4.2.1.61
   (R)-3-hydroxy-cis-myristol-7-eoyl-[acyl-carrier protein] → H2O + trans-3-cis-7-myristoleoyl-[acyl-carrier protein]  (cytosol)
   Genes: HFBJIN_05840

43. enoyl-[acyl-carrier-protein] reductase (NADH) (n-C14:1) (rxn08390_c0), EC 1.3.1.9
   H+ + NADH + trans-3-cis-7-myristoleoyl-[acyl-carrier protein] ⇌ NAD + Tetradecenoyl-ACP  (cytosol)
   Genes: HFBJIN_10850

44. 3-oxoacyl-[acyl-carrier-protein] reductase (n-C16:1) (rxn07991_c0), EC 1.1.1.100
   H+ + NADPH + 3-oxo-cis-palm-9-eoyl-[acyl-carrier protein] ⇌ NADP + (R)-3-hydroxy-cis-palm-9-eoyl-[acyl-carrier protein]  (cytosol)
   Genes: HFBJIN_12485 or HFBJIN_17465 or HFBJIN_19930

45. 3-hydroxyacyl-[acyl-carrier-protein] dehydratase (n-C16:1) (rxn07978_c0), EC 4.2.1.59, 4.2.1.58, 4.2.1.60, 4.2.1.61
   (R)-3-hydroxy-cis-palm-9-eoyl-[acyl-carrier protein] → H2O + trans-3-cis-9-palmitoleoyl-[acyl-carrier protein]  (cytosol)
   Genes: HFBJIN_05840

46. enoyl-[acyl-carrier-protein] reductase (NADH) (n-C16:1) (rxn08394_c0), EC 1.3.1.9
   H+ + NADH + trans-3-cis-9-palmitoleoyl-[acyl-carrier protein] ⇌ NAD + Hexadecenoyl-ACP  (cytosol)
   Genes: HFBJIN_10850

47. 3-oxoacyl-[acyl-carrier-protein] reductase (n-C18:0) (rxn07992_c0), EC 1.1.1.100
   H+ + NADPH + 3-Oxooctadecanoyl-[acyl-carrier protein] ⇌ NADP + R-3-Hydroxyoctadecanoyl-acyl-carrierprotein-  (cytosol)
   Genes: HFBJIN_12485 or HFBJIN_17465 or HFBJIN_19930

48. 3-hydroxyacyl-[acyl-carrier-protein] dehydratase (n-C18:0) (rxn07979_c0), EC 4.2.1.59, 4.2.1.58, 4.2.1.60, 4.2.1.61
   R-3-Hydroxyoctadecanoyl-acyl-carrierprotein- → H2O + trans-octadec-2-enoyl-[acyl-carrier protein]  (cytosol)
   Genes: HFBJIN_05840
   KEGG R07764; MetaNetX MNXR94883

49. 3-oxoacyl-[acyl-carrier-protein] reductase (n-C18:1) (rxn07993_c0), EC 1.1.1.100
   H+ + NADPH + 3-oxo-cis-vacc-11-enoyl-[acyl-carrier protein] ⇌ NADP + (R)-3-hydroxy-cis-vacc-11-enoyl-[acyl-carrier protein]  (cytosol)
   Genes: HFBJIN_12485 or HFBJIN_17465 or HFBJIN_19930

50. 3-hydroxyacyl-[acyl-carrier-protein] dehydratase (n-C18:1) (rxn07980_c0), EC 4.2.1.59, 4.2.1.58, 4.2.1.60, 4.2.1.61
   (R)-3-hydroxy-cis-vacc-11-enoyl-[acyl-carrier protein] → H2O + trans-3-cis-11-vacceoyl-[acyl-carrier protein]  (cytosol)
   Genes: HFBJIN_05840

51. enoyl-[acyl-carrier-protein] reductase (NADH) (n-C18:1) (rxn08398_c0), EC 1.3.1.9
   H+ + NADH + trans-3-cis-11-vacceoyl-[acyl-carrier protein] ⇌ NAD + Octadecenoyl-ACP  (cytosol)
   Genes: HFBJIN_10850

52. fatty-acyl-ACP hydrolase (rxn09456_c0), EC 3.1.2.14
   H2O + Octadecanoyl-ACP → H+ + ACP + ocdca  (cytosol)